mergedModel (LewisLabUCSD/celegans_reconciliation): Oxidative phosphorylation
Organism: Caenorhabditis elegans
8 reactions and 98 genes.

- Phosphate [mitochondrion] + 4 H+ [cytosol] + ADP [mitochondrion] → H2O [mitochondrion] + 3 H+ [mitochondrion] + ATP [mitochondrion]. ATP phosphohydrolase, encoded by ((atp-1 or T26E3.7) and atp-2 and Y69A2AR.18 and F58F12.1 and (hpo-18 or R05D3.6 or ZC262.5) and atp-3 and WBGene00010960 and (asb-2 or asb-1) and Y82E9BR.3 and atp-5 and R04F11.2 and R53.4 and (asg-2 or asg-1)) and (vha-13 and (vha-12 or spe-5) and vha-11 and vha-14 and vha-8 and vha-9 and vha-10 and (vha-18 or vha-15) and (vha-7 or vha-5 or vha-6 or unc-32) and (vha-2 or vha-1 or vha-4 or vha-3) and vha-17 and vha-19). GENE_LIST: vha-5; vha-4; vha-7; vha-6; vha-1; vha-3; vha-2; asg-1; asg-2; spe-5; R05D3.6; unc-32; T26E3.7; hpo-18; ZC262.5; H28O16.1; asb-1; asb-2; vha-15; vha-12; vha-18; vha-8; Y82E9BR.3; R04F11.2; F58F12.1; atp-3; atp-2; atp-6; atp-5; R53.4; Y69A2AR.18; vha-9; vha-14; vha-17; vha-11; vha-10; vha-13; vha-19
Equation: adp[m] + (4.0) h[c] + pi[m] = atp[m] + (3.0) h[m] + h2o[m]
- Phosphate [mitochondrion] + 3 H+ [cytosol] + ADP [mitochondrion] → H2O [mitochondrion] + 2 H+ [mitochondrion] + ATP [mitochondrion]. ATP phosphohydrolase, encoded by ((atp-1 or T26E3.7) and atp-2 and Y69A2AR.18 and F58F12.1 and (hpo-18 or R05D3.6 or ZC262.5) and atp-3 and WBGene00010960 and (asb-2 or asb-1) and Y82E9BR.3 and atp-5 and R04F11.2 and R53.4 and (asg-2 or asg-1)) and (vha-13 and (vha-12 or spe-5) and vha-11 and vha-14 and vha-8 and vha-9 and vha-10 and (vha-18 or vha-15) and (vha-7 or vha-5 or vha-6 or unc-32) and (vha-2 or vha-1 or vha-4 or vha-3) and vha-17 and vha-19). GENE_LIST: vha-5; vha-4; vha-7; vha-6; vha-1; vha-3; vha-2; asg-1; asg-2; spe-5; R05D3.6; unc-32; T26E3.7; hpo-18; ZC262.5; H28O16.1; asb-1; asb-2; vha-15; vha-12; vha-18; vha-8; Y82E9BR.3; R04F11.2; F58F12.1; atp-3; atp-2; atp-6; atp-5; R53.4; Y69A2AR.18; vha-9; vha-14; vha-17; vha-11; vha-10; vha-13; vha-19
Equation: adp[m] + (3.0) h[c] + pi[m] = atp[m] + (2.0) h[m] + h2o[m] Closed in the default model.
- 5 H+ [mitochondrion] + NADH [mitochondrion] + Ubiquinone [mitochondrion] → 4 H+ [cytosol] + NAD+ [mitochondrion] + Ubiquinol [mitochondrion]. NADH:ubiquinone oxidoreductase, encoded by (WBGene00010959 and ND2 and ND3 and ND4 and ND5 and ND6 and WBGene00010958) and (nduv-2 and (gas-1 or nduf-2.2) and nuo-2 and nuo-1 and nuo-5 and nduf-7 and ndus-8 and lpd-5 and nduf-5 and nduf-6) and (ndua-1 and ndua-2 and ndua-5 and nuo-3 and ndua-7 and ndua-8 and nduf-9 and nuo-4 and (ndab-2 or ndab-1) and ndua-13) and (ndub-2 and ndub-3 and nuo-6 and ndub-5 and ndub-6 and ndub-7 and ndub-8 and C16A3.5 and ndub-10 and nduc-2 and ndub-11). GENE_LIST: F37C12.3; gas-1; Y56A3A.19; nduf-2.2; ZK809.3; F45H10.3; C25H3.9; ndfl-4; Y53G8AL.2; D2030.4; F44G4.2; nuo-4; nuo-5; nuo-6; nuo-1; nuo-2; C18E9.4; nduf-5; nduo-1; nduo-5; lpd-5; Y54F10AM.5; F53F4.10; nduf-6; nduf-7; F59C6.5; F31D4.9; nduo-2; nduo-6; Y51H1A.3; nduo-4; nduo-3; F42G8.10; T20H4.5; C16A3.5; nuo-3; C33A12.1; Y63D3A.7; C34B2.8; Y71H2AM.4
Equation: q[m] + nadh[m] + (5.0) h[m] = qh2[m] + nad[m] + (4.0) h[c]
- H+ [cytosol] + NADH [mitochondrion] + Ubiquinone [mitochondrion] → NAD+ [mitochondrion] + Ubiquinol [mitochondrion]. NADH:ubiquinone oxidoreductase, encoded by (WBGene00010959 and ND2 and ND3 and ND4 and ND5 and ND6 and WBGene00010958) and (nduv-2 and (gas-1 or nduf-2.2) and nuo-2 and nuo-1 and nuo-5 and nduf-7 and ndus-8 and lpd-5 and nduf-5 and nduf-6) and (ndua-1 and ndua-2 and ndua-5 and nuo-3 and ndua-7 and ndua-8 and nduf-9 and nuo-4 and (ndab-2 or ndab-1) and ndua-13) and (ndub-2 and ndub-3 and nuo-6 and ndub-5 and ndub-6 and ndub-7 and ndub-8 and C16A3.5 and ndub-10 and nduc-2 and ndub-11). GENE_LIST: F37C12.3; gas-1; Y56A3A.19; nduf-2.2; ZK809.3; F45H10.3; C25H3.9; ndfl-4; Y53G8AL.2; D2030.4; F44G4.2; nuo-4; nuo-5; nuo-6; nuo-1; nuo-2; C18E9.4; nduf-5; nduo-1; nduo-5; lpd-5; Y54F10AM.5; F53F4.10; nduf-6; nduf-7; F59C6.5; F31D4.9; nduo-2; nduo-6; Y51H1A.3; nduo-4; nduo-3; F42G8.10; T20H4.5; C16A3.5; nuo-3; C33A12.1; Y63D3A.7; C34B2.8; Y71H2AM.4
Equation: q[m] + nadh[m] + h[c] = qh2[m] + nad[m]
- H+ + NADH + Ubiquinone → NAD+ + Ubiquinol in the mitochondrion. NADH:ubiquinone oxidoreductase, encoded by (WBGene00010959 and ND2 and ND3 and ND4 and ND5 and ND6 and WBGene00010958) and (nduv-2 and (gas-1 or nduf-2.2) and nuo-2 and nuo-1 and nuo-5 and nduf-7 and ndus-8 and lpd-5 and nduf-5 and nduf-6) and (ndua-1 and ndua-2 and ndua-5 and nuo-3 and ndua-7 and ndua-8 and nduf-9 and nuo-4 and (ndab-2 or ndab-1) and ndua-13) and (ndub-2 and ndub-3 and nuo-6 and ndub-5 and ndub-6 and ndub-7 and ndub-8 and C16A3.5 and ndub-10 and nduc-2 and ndub-11). GENE_LIST: F37C12.3; gas-1; Y56A3A.19; nduf-2.2; ZK809.3; F45H10.3; C25H3.9; ndfl-4; Y53G8AL.2; D2030.4; F44G4.2; nuo-4; nuo-5; nuo-6; nuo-1; nuo-2; C18E9.4; nduf-5; nduo-1; nduo-5; lpd-5; Y54F10AM.5; F53F4.10; nduf-6; nduf-7; F59C6.5; F31D4.9; nduo-2; nduo-6; Y51H1A.3; nduo-4; nduo-3; F42G8.10; T20H4.5; C16A3.5; nuo-3; C33A12.1; Y63D3A.7; C34B2.8; Y71H2AM.4
Equation: [m] : q + nadh + h = qh2 + nad
- 5 H+ [mitochondrion] + NADH [mitochondrion] + Rhodoquinone-9 [mitochondrion] → 4 H+ [cytosol] + NAD+ [mitochondrion] + Rhodoquinonol-9 [mitochondrion]. NADH:rhodoquinone oxidoreductase, encoded by (WBGene00010959 and ND2 and ND3 and ND4 and ND5 and ND6 and WBGene00010958) and (nduv-2 and (gas-1 or nduf-2.2) and nuo-2 and nuo-1 and nuo-5 and nduf-7 and ndus-8 and lpd-5 and nduf-5 and nduf-6) and (ndua-1 and ndua-2 and ndua-5 and nuo-3 and ndua-7 and ndua-8 and nduf-9 and nuo-4 and (ndab-2 or ndab-1) and ndua-13) and (ndub-2 and ndub-3 and nuo-6 and ndub-5 and ndub-6 and ndub-7 and ndub-8 and C16A3.5 and ndub-10 and nduc-2 and ndub-11). GENE_LIST: F37C12.3; gas-1; Y56A3A.19; nduf-2.2; ZK809.3; F45H10.3; C25H3.9; ndfl-4; Y53G8AL.2; D2030.4; F44G4.2; nuo-4; nuo-5; nuo-6; nuo-1; nuo-2; C18E9.4; nduf-5; nduo-1; nduo-5; lpd-5; Y54F10AM.5; F53F4.10; nduf-6; nduf-7; F59C6.5; F31D4.9; nduo-2; nduo-6; Y51H1A.3; nduo-4; nduo-3; F42G8.10; T20H4.5; C16A3.5; nuo-3; C33A12.1; Y63D3A.7; C34B2.8; Y71H2AM.4
Equation: rq9[m] + nadh[m] + (5.0) h[m] = rq9h2[m] + nad[m] + (4.0) h[c]
- 8 H+ [mitochondrion] + O2 [mitochondrion] + 4 Ferrocytochrome C [mitochondrion] → 2 H2O [mitochondrion] + 4 H+ [cytosol] + 4 Ferricytochrome c [mitochondrion]. Ferrocytochrome-c:oxygen oxidoreductase, encoded by (WBGene00010964 and WBGene00010965 and WBGene00010962) and cox-5B and cox-5A and cox-6A and cox-6B and cox-6C and cox-7C. GENE_LIST: Y71H2AM.5; ctc-2; ctc-3; ctc-1; F29C4.2; cco-2; cco-1; F26E4.6; tag-174
Equation: (4.0) focytC[m] + (8.0) h[m] + o2[m] = (4.0) ficytC[m] + (4.0) h[c] + (2.0) h2o[m]
- 2 H+ [mitochondrion] + 2 Ferricytochrome c [mitochondrion] + Ubiquinol [mitochondrion] ⇌ 4 H+ [cytosol] + 2 Ferrocytochrome C [mitochondrion] + Ubiquinone [mitochondrion]. Ubiquinol:ferricytochrome-c oxidoreductase, encoded by isp-1 and CYTB and cyc-1 and (ucr-2.3 or ucr-2.1 or ucr-2.2) and T27E9.2 and T02H6.11 and (F45H10.2 or R07E4.3) and ucr-11. GENE_LIST: R07E4.3; ucr-2.2; F45H10.2; ucr-2.3; ucr-2.1; T02H6.11; ctb-1; cyc-1; isp-1; T27E9.2; F57B10.14
Equation: (2.0) ficytC[m] + (2.0) h[m] + qh2[m] = (2.0) focytC[m] + (4.0) h[c] + q[m]